Carnitine shuttle (endoplasmic reticular) in Homo sapiens
Subsystem of blankName (QuantitativeBiology/ai-hackathon-humangem), a genome-scale metabolic model of Homo sapiens. It holds 131 reactions and 7 genes.

1. Acetyl-CoA:carnitine O-acetyltransferase, EC 2.3.1.7
   CoA + O-acetylcarnitine ⇌ acetyl-CoA + L-carnitine  (endoplasmic reticulum)
   Genes: CRAT
   Evidence: PMID 14598172, 2351134, 6361812, 8132483

2. MAR02778
   L-carnitine [cytosol] + O-acetylcarnitine [endoplasmic reticulum] ⇌ L-carnitine [endoplasmic reticulum] + O-acetylcarnitine [cytosol]
   Genes: SLC22A5
   Evidence: PMID 14598172, 18406340, 6361812, 8132483, 1735445, 1988962, 2351134, 2355017, 7892212

3. MAR02783
   L-carnitine [cytosol] + malonyl-carnitine [endoplasmic reticulum] ⇌ L-carnitine [endoplasmic reticulum] + malonyl-carnitine [cytosol]
   Genes: SLC25A20 or SLC25A29
   Evidence: PMID 14598172, 18406340, 6361812, 8132483, 1735445, 1988962, 2351134, 2355017, 7892212

4. palmitoyl-CoA:L-carnitine O-palmitoyltransferase, EC 2.3.1.7
   CoA + malonyl-carnitine ⇌ L-carnitine + malonyl-CoA  (endoplasmic reticulum)
   Genes: CRAT
   Evidence: PMID 1735445, 1988962, 2355017, 6361812, 7892212

5. MAR02787
   dodecanoylcarnitine [endoplasmic reticulum] + L-carnitine [cytosol] ⇌ dodecanoylcarnitine [cytosol] + L-carnitine [endoplasmic reticulum]
   Genes: SLC22A5

6. MAR02788, EC 2.3.1.7
   CoA + dodecanoylcarnitine ⇌ lauroyl-CoA + L-carnitine  (endoplasmic reticulum)
   Genes: CRAT

7. MAR02789
   L-carnitine [cytosol] + tridecanoylcarnitine [endoplasmic reticulum] ⇌ L-carnitine [endoplasmic reticulum] + tridecanoylcarnitine [cytosol]
   Genes: SLC22A5

8. MAR02790, EC 2.3.1.7
   CoA + tridecanoylcarnitine ⇌ L-carnitine + tridecanoyl-CoA  (endoplasmic reticulum)
   Genes: CRAT

9. MAR02791
   L-carnitine [cytosol] + tetradecanoylcarnitine [endoplasmic reticulum] ⇌ L-carnitine [endoplasmic reticulum] + tetradecanoylcarnitine [cytosol]
   Genes: SLC22A5

10. MAR02792, EC 2.3.1.7
   CoA + tetradecanoylcarnitine ⇌ L-carnitine + myristoyl-CoA  (endoplasmic reticulum)
   Genes: CRAT

11. MAR02793
   L-carnitine [cytosol] + tetradecenoylcarnitine(5) [endoplasmic reticulum] ⇌ L-carnitine [endoplasmic reticulum] + tetradecenoylcarnitine(5) [cytosol]
   Genes: SLC22A5

12. MAR02794, EC 2.3.1.7
   (9E)-tetradecenoyl-CoA + L-carnitine ⇌ CoA + tetradecenoylcarnitine(5)  (endoplasmic reticulum)
   Genes: CRAT

13. MAR02795
   L-carnitine [cytosol] + tetradecenoylcarnitine(7) [endoplasmic reticulum] ⇌ L-carnitine [endoplasmic reticulum] + tetradecenoylcarnitine(7) [cytosol]
   Genes: SLC22A5

14. MAR02796, EC 2.3.1.7
   (7Z)-tetradecenoyl-CoA + L-carnitine ⇌ CoA + tetradecenoylcarnitine(7)  (endoplasmic reticulum)
   Genes: CRAT

15. MAR02797
   L-carnitine [cytosol] + tetradecenoylcarnitine(9) [endoplasmic reticulum] ⇌ L-carnitine [endoplasmic reticulum] + tetradecenoylcarnitine(9) [cytosol]
   Genes: SLC22A5

16. MAR02798, EC 2.3.1.7
   5-tetradecenoyl-CoA + L-carnitine ⇌ CoA + tetradecenoylcarnitine(9)  (endoplasmic reticulum)
   Genes: CRAT

17. MAR02799
   L-carnitine [cytosol] + pentadecanoylcarnitine [endoplasmic reticulum] ⇌ L-carnitine [endoplasmic reticulum] + pentadecanoylcarnitine [cytosol]
   Genes: SLC22A5

18. MAR02800, EC 2.3.1.7
   CoA + pentadecanoylcarnitine ⇌ L-carnitine + pentadecanoyl-CoA  (endoplasmic reticulum)
   Genes: CRAT

19. MAR02801
   L-carnitine [cytosol] + L-palmitoylcarnitine [endoplasmic reticulum] ⇌ L-carnitine [endoplasmic reticulum] + L-palmitoylcarnitine [cytosol]
   Genes: SLC22A5
   Evidence: PMID 14598172, 18406340, 6361812, 8132483, 1735445, 1988962, 2351134, 2355017, 7892212, 9399886

20. palmitoyl-CoA:L-carnitine O-palmitoyltransferase, EC 2.3.1.7
   CoA + L-palmitoylcarnitine ⇌ L-carnitine + palmitoyl-CoA  (endoplasmic reticulum)
   Genes: CRAT
   Evidence: PMID 1735445, 1988962, 2355017, 6361812, 7892212, 7711730

21. MAR02805
   hexadecenoylcarnitine(9) [endoplasmic reticulum] + L-carnitine [cytosol] ⇌ hexadecenoylcarnitine(9) [cytosol] + L-carnitine [endoplasmic reticulum]
   Genes: SLC22A5

22. MAR02806, EC 2.3.1.7
   7-hexadecenoyl-CoA + L-carnitine ⇌ CoA + hexadecenoylcarnitine(9)  (endoplasmic reticulum)
   Genes: CRAT

23. MAR02807
   L-carnitine [cytosol] + palmitoleoyl-carnitine [endoplasmic reticulum] ⇌ L-carnitine [endoplasmic reticulum] + palmitoleoyl-carnitine [cytosol]
   Genes: SLC22A5
   Evidence: PMID 14598172, 18406340, 6361812, 8132483, 1735445, 1988962, 2351134, 2355017, 7892212

24. palmitoyl-CoA:L-carnitine O-palmitoyltransferase, EC 2.3.1.7
   CoA + palmitoleoyl-carnitine ⇌ L-carnitine + palmitoleoyl-CoA  (endoplasmic reticulum)
   Genes: CRAT
   Evidence: PMID 1735445, 1988962, 2355017, 6361812, 7892212

25. MAR02811
   heptadecanoylcarnitine [endoplasmic reticulum] + L-carnitine [cytosol] ⇌ heptadecanoylcarnitine [cytosol] + L-carnitine [endoplasmic reticulum]
   Genes: SLC22A5

26. MAR02812, EC 2.3.1.7
   CoA + heptadecanoylcarnitine ⇌ heptadecanoyl-CoA + L-carnitine  (endoplasmic reticulum)
   Genes: CRAT

27. MAR02813
   heptadecenoylcarnitine(7) [endoplasmic reticulum] + L-carnitine [cytosol] ⇌ heptadecenoylcarnitine(7) [cytosol] + L-carnitine [endoplasmic reticulum]
   Genes: SLC22A5

28. MAR02814, EC 2.3.1.7
   (10Z)-heptadecenoyl-CoA + L-carnitine ⇌ CoA + heptadecenoylcarnitine(7)  (endoplasmic reticulum)
   Genes: CRAT

29. MAR02815
   heptadecenoylcarnitine(8) [endoplasmic reticulum] + L-carnitine [cytosol] ⇌ heptadecenoylcarnitine(8) [cytosol] + L-carnitine [endoplasmic reticulum]
   Genes: SLC22A5

30. MAR02816, EC 2.3.1.7
   9-heptadecenoyl-CoA + L-carnitine ⇌ CoA + heptadecenoylcarnitine(8)  (endoplasmic reticulum)
   Genes: CRAT

31. MAR02817
   L-carnitine [cytosol] + stearoylcarnitine [endoplasmic reticulum] ⇌ L-carnitine [endoplasmic reticulum] + stearoylcarnitine [cytosol]
   Genes: SLC22A5

32. MAR02819, EC 2.3.1.7
   CoA + stearoylcarnitine ⇌ L-carnitine + stearoyl-CoA  (endoplasmic reticulum)
   Genes: CRAT

33. MAR02821
   L-carnitine [cytosol] + octadecenoylcarnitine(5) [endoplasmic reticulum] ⇌ L-carnitine [endoplasmic reticulum] + octadecenoylcarnitine(5) [cytosol]
   Genes: SLC22A5

34. MAR02822, EC 2.3.1.7
   (13Z)-octadecenoyl-CoA + L-carnitine ⇌ CoA + octadecenoylcarnitine(5)  (endoplasmic reticulum)
   Genes: CRAT

35. MAR02823
   L-carnitine [cytosol] + octadecenoylcarnitine(7) [endoplasmic reticulum] ⇌ L-carnitine [endoplasmic reticulum] + octadecenoylcarnitine(7) [cytosol]
   Genes: SLC22A5

36. MAR02824, EC 2.3.1.7
   CoA + octadecenoylcarnitine(7) ⇌ cis-vaccenoyl-CoA + L-carnitine  (endoplasmic reticulum)
   Genes: CRAT

37. MAR02825
   L-carnitine [endoplasmic reticulum] + L-oleoylcarnitine [cytosol] → L-carnitine [cytosol] + L-oleoylcarnitine [endoplasmic reticulum]
   Genes: SLC22A5
   Evidence: PMID 14598172, 18406340, 6361812, 8132483, 1735445, 1988962, 2351134, 2355017, 7892212

38. MAR02831
   L-carnitine [cytosol] + octadecenoylcarnitine(11) [endoplasmic reticulum] ⇌ L-carnitine [endoplasmic reticulum] + octadecenoylcarnitine(11) [cytosol]
   Genes: SLC22A5

39. MAR02827, EC 2.3.1.7
   CoA + L-oleoylcarnitine ⇌ L-carnitine + oleoyl-CoA  (endoplasmic reticulum)
   Genes: CRAT
   Evidence: PMID 1735445, 1988962, 2355017, 6361812, 7892212

40. MAR02829
   (9E)-octadecenoylcarnitine [cytosol] + L-carnitine [endoplasmic reticulum] → (9E)-octadecenoylcarnitine [endoplasmic reticulum] + L-carnitine [cytosol]
   Genes: SLC22A5

41. MAR02830, EC 2.3.1.7
   (9E)-octadecenoylcarnitine + CoA → (9E)-octadecenoyl-CoA + L-carnitine  (endoplasmic reticulum)
   Genes: CRAT

42. MAR02832, EC 2.3.1.7
   (7Z)-octadecenoyl-CoA + L-carnitine ⇌ CoA + octadecenoylcarnitine(11)  (endoplasmic reticulum)
   Genes: CRAT

43. MAR02833
   (6Z,9Z)-octadecadienoylcarnitine [cytosol] + L-carnitine [endoplasmic reticulum] → (6Z,9Z)-octadecadienoylcarnitine [endoplasmic reticulum] + L-carnitine [cytosol]
   Genes: SLC22A5

44. MAR02834, EC 2.3.1.7
   (6Z,9Z)-octadecadienoylcarnitine + CoA → (6Z,9Z)-octadecadienoyl-CoA + L-carnitine  (endoplasmic reticulum)
   Genes: CRAT

45. MAR02835
   L-carnitine [cytosol] + nonadecanoylcarnitine [endoplasmic reticulum] ⇌ L-carnitine [endoplasmic reticulum] + nonadecanoylcarnitine [cytosol]
   Genes: SLC22A5

46. MAR02836, EC 2.3.1.7
   CoA + nonadecanoylcarnitine ⇌ L-carnitine + nonadecanoyl-CoA  (endoplasmic reticulum)
   Genes: CRAT

47. MAR02837
   eicosanoylcarnitine [endoplasmic reticulum] + L-carnitine [cytosol] ⇌ eicosanoylcarnitine [cytosol] + L-carnitine [endoplasmic reticulum]
   Genes: SLC22A5

48. MAR02838, EC 2.3.1.7
   CoA + eicosanoylcarnitine ⇌ eicosanoyl-CoA + L-carnitine  (endoplasmic reticulum)
   Genes: CRAT

49. MAR02839
   eicosenoylcarnitine(9) [endoplasmic reticulum] + L-carnitine [cytosol] ⇌ eicosenoylcarnitine(9) [cytosol] + L-carnitine [endoplasmic reticulum]
   Genes: SLC22A5

50. MAR02840, EC 2.3.1.7
   (11Z)-eicosenoyl-CoA + L-carnitine ⇌ CoA + eicosenoylcarnitine(9)  (endoplasmic reticulum)
   Genes: CRAT

51. MAR02841
   eicosenoylcarnitine(11) [endoplasmic reticulum] + L-carnitine [cytosol] ⇌ eicosenoylcarnitine(11) [cytosol] + L-carnitine [endoplasmic reticulum]
   Genes: SLC22A5

52. MAR02842, EC 2.3.1.7
   9-eicosenoyl-CoA + L-carnitine ⇌ CoA + eicosenoylcarnitine(11)  (endoplasmic reticulum)
   Genes: CRAT

53. MAR02843
   eicosenoylcarnitine(7) [endoplasmic reticulum] + L-carnitine [cytosol] ⇌ eicosenoylcarnitine(7) [cytosol] + L-carnitine [endoplasmic reticulum]
   Genes: SLC22A5

54. MAR02844, EC 2.3.1.7
   (13Z)-eicosenoyl-CoA + L-carnitine ⇌ CoA + eicosenoylcarnitine(7)  (endoplasmic reticulum)
   Genes: CRAT

55. MAR02845
   (8Z,11Z)-eicosadienoylcarnitine [cytosol] + L-carnitine [endoplasmic reticulum] ⇌ (8Z,11Z)-eicosadienoylcarnitine [endoplasmic reticulum] + L-carnitine [cytosol]
   Genes: SLC22A5

56. MAR02846, EC 2.3.1.7
   (8Z,11Z)-eicosadienoyl-CoA + L-carnitine ⇌ (8Z,11Z)-eicosadienoylcarnitine + CoA  (endoplasmic reticulum)
   Genes: CRAT

57. MAR02847
   (5Z,8Z,11Z)-eicosatrienoylcarnitine [cytosol] + L-carnitine [endoplasmic reticulum] ⇌ (5Z,8Z,11Z)-eicosatrienoylcarnitine [endoplasmic reticulum] + L-carnitine [cytosol]
   Genes: SLC22A5

58. MAR02848, EC 2.3.1.7
   (5Z,8Z,11Z)-eicosatrienoyl-CoA + L-carnitine ⇌ (5Z,8Z,11Z)-eicosatrienoylcarnitine + CoA  (endoplasmic reticulum)
   Genes: CRAT

59. MAR02849
   heneicosanoylcarnitine [endoplasmic reticulum] + L-carnitine [cytosol] ⇌ heneicosanoylcarnitine [cytosol] + L-carnitine [endoplasmic reticulum]
   Genes: SLC22A5

60. MAR02850, EC 2.3.1.7
   CoA + heneicosanoylcarnitine ⇌ heneicosanoyl-CoA + L-carnitine  (endoplasmic reticulum)
   Genes: CRAT

61. MAR02851
   docosanoylcarnitine [endoplasmic reticulum] + L-carnitine [cytosol] ⇌ docosanoylcarnitine [cytosol] + L-carnitine [endoplasmic reticulum]
   Genes: SLC22A5

62. MAR02852, EC 2.3.1.7
   CoA + docosanoylcarnitine ⇌ docosanoyl-CoA + L-carnitine  (endoplasmic reticulum)
   Genes: CRAT

63. MAR02853
   docosenoylcarnitine [endoplasmic reticulum] + L-carnitine [cytosol] ⇌ docosenoylcarnitine [cytosol] + L-carnitine [endoplasmic reticulum]
   Genes: SLC22A5

64. MAR02854, EC 2.3.1.7
   (13Z)-docosenoyl-CoA + L-carnitine ⇌ CoA + docosenoylcarnitine  (endoplasmic reticulum)
   Genes: CRAT

65. MAR02855
   docosenoylcarnitine(11) [endoplasmic reticulum] + L-carnitine [cytosol] ⇌ docosenoylcarnitine(11) [cytosol] + L-carnitine [endoplasmic reticulum]
   Genes: SLC22A5

66. MAR02856, EC 2.3.1.7
   (11Z)-docosenoyl-CoA + L-carnitine ⇌ CoA + docosenoylcarnitine(11)  (endoplasmic reticulum)
   Genes: CRAT

67. MAR02857
   L-carnitine [cytosol] + octadecatrienoylcarnitine [endoplasmic reticulum] ⇌ L-carnitine [endoplasmic reticulum] + octadecatrienoylcarnitine [cytosol]
   Genes: SLC22A5

68. MAR02859, EC 2.3.1.7
   CoA + octadecatrienoylcarnitine ⇌ L-carnitine + linolenoyl-CoA  (endoplasmic reticulum)
   Genes: CRAT

69. MAR02861
   (6Z,9Z,12Z,15Z)-octadecatetraenoylcarnitine [cytosol] + L-carnitine [endoplasmic reticulum] ⇌ (6Z,9Z,12Z,15Z)-octadecatetraenoylcarnitine [endoplasmic reticulum] + L-carnitine [cytosol]
   Genes: SLC22A5

70. MAR02862, EC 2.3.1.7
   (6Z,9Z,12Z,15Z)-octadecatetraenoyl-CoA + L-carnitine ⇌ (6Z,9Z,12Z,15Z)-octadecatetraenoylcarnitine + CoA  (endoplasmic reticulum)
   Genes: CRAT

71. MAR02863
   (8Z,11Z,14Z,17Z)-eicosatetraenoylcarnitine [cytosol] + L-carnitine [endoplasmic reticulum] ⇌ (8Z,11Z,14Z,17Z)-eicosatetraenoylcarnitine [endoplasmic reticulum] + L-carnitine [cytosol]
   Genes: SLC22A5

72. MAR02864, EC 2.3.1.7
   (8Z,11Z,14Z,17Z)-eicosatetraenoyl-CoA + L-carnitine ⇌ (8Z,11Z,14Z,17Z)-eicosatetraenoylcarnitine + CoA  (endoplasmic reticulum)
   Genes: CRAT

73. MAR02865
   (5Z,8Z,11Z,14Z,17Z)-eicosapentaenoylcarnitine [cytosol] + L-carnitine [endoplasmic reticulum] ⇌ (5Z,8Z,11Z,14Z,17Z)-eicosapentaenoylcarnitine [endoplasmic reticulum] + L-carnitine [cytosol]
   Genes: SLC22A5

74. MAR02866, EC 2.3.1.7
   (5Z,8Z,11Z,14Z,17Z)-eicosapentaenoyl-CoA + L-carnitine ⇌ (5Z,8Z,11Z,14Z,17Z)-eicosapentaenoylcarnitine + CoA  (endoplasmic reticulum)
   Genes: CRAT

75. MAR02867
   (7Z,10Z,13Z,16Z,19Z)-docosapentaenoylcarnitine [cytosol] + L-carnitine [endoplasmic reticulum] ⇌ (7Z,10Z,13Z,16Z,19Z)-docosapentaenoylcarnitine [endoplasmic reticulum] + L-carnitine [cytosol]
   Genes: SLC22A5

76. MAR02868, EC 2.3.1.7
   (7Z,10Z,13Z,16Z,19Z)-docosapentaenoyl-CoA + L-carnitine ⇌ (7Z,10Z,13Z,16Z,19Z)-docosapentaenoylcarnitine + CoA  (endoplasmic reticulum)
   Genes: CRAT

77. MAR02869
   docosahexaenoylcarnitine [endoplasmic reticulum] + L-carnitine [cytosol] ⇌ docosahexaenoylcarnitine [cytosol] + L-carnitine [endoplasmic reticulum]
   Genes: SLC22A5

78. MAR02870, EC 2.3.1.7
   (4Z,7Z,10Z,13Z,16Z,19Z)-docosahexaenoyl-CoA + L-carnitine ⇌ CoA + docosahexaenoylcarnitine  (endoplasmic reticulum)
   Genes: CRAT

79. MAR02871
   (11Z,14Z,17Z)-eicosatrienoylcarnitine [cytosol] + L-carnitine [endoplasmic reticulum] ⇌ (11Z,14Z,17Z)-eicosatrienoylcarnitine [endoplasmic reticulum] + L-carnitine [cytosol]
   Genes: SLC22A5

80. MAR02872, EC 2.3.1.7
   (11Z,14Z,17Z)-eicosatrienoyl-CoA + L-carnitine ⇌ (11Z,14Z,17Z)-eicosatrienoylcarnitine + CoA  (endoplasmic reticulum)
   Genes: CRAT

81. MAR02873
   13,16,19-docosatrienoylcarnitine [cytosol] + L-carnitine [endoplasmic reticulum] ⇌ 13,16,19-docosatrienoylcarnitine [endoplasmic reticulum] + L-carnitine [cytosol]
   Genes: SLC22A5

82. MAR02874, EC 2.3.1.7
   13,16,19-docosatrienoyl-CoA + L-carnitine ⇌ 13,16,19-docosatrienoylcarnitine + CoA  (endoplasmic reticulum)
   Genes: CRAT

83. MAR02875
   10,13,16,19-docosatetraenoylcarnitine [cytosol] + L-carnitine [endoplasmic reticulum] ⇌ 10,13,16,19-docosatetraenoylcarnitine [endoplasmic reticulum] + L-carnitine [cytosol]
   Genes: SLC22A5

84. MAR02876, EC 2.3.1.7
   10,13,16,19-docosatetraenoyl-CoA + L-carnitine ⇌ 10,13,16,19-docosatetraenoylcarnitine + CoA  (endoplasmic reticulum)
   Genes: CRAT

85. MAR02878
   12,15,18,21-tetracosatetraenoylcarnitine [cytosol] + L-carnitine [endoplasmic reticulum] ⇌ 12,15,18,21-tetracosatetraenoylcarnitine [endoplasmic reticulum] + L-carnitine [cytosol]
   Genes: SLC22A5

86. MAR02879, EC 2.3.1.7
   12,15,18,21-tetracosatetraenoyl-CoA + L-carnitine ⇌ 12,15,18,21-tetracosatetraenoylcarnitine + CoA  (endoplasmic reticulum)
   Genes: CRAT

87. MAR02880
   L-carnitine [cytosol] + linoleic-carnitine [endoplasmic reticulum] ⇌ L-carnitine [endoplasmic reticulum] + linoleic-carnitine [cytosol]
   Genes: SLC22A5

88. palmitoyl-CoA:L-carnitine O-palmitoyltransferase, EC 2.3.1.7
   CoA + linoleic-carnitine ⇌ L-carnitine + linoleoyl-CoA  (endoplasmic reticulum)
   Genes: CRAT

89. MAR02884
   gamma-linolenoylcarnitine [endoplasmic reticulum] + L-carnitine [cytosol] ⇌ gamma-linolenoylcarnitine [cytosol] + L-carnitine [endoplasmic reticulum]
   Genes: SLC22A5

90. MAR02886, EC 2.3.1.7
   CoA + gamma-linolenoylcarnitine ⇌ gamma-linolenoyl-CoA + L-carnitine  (endoplasmic reticulum)
   Genes: CRAT

91. MAR02888
   eicosatrienoylcarnitine [endoplasmic reticulum] + L-carnitine [cytosol] ⇌ eicosatrienoylcarnitine [cytosol] + L-carnitine [endoplasmic reticulum]
   Genes: SLC22A5

92. MAR02890, EC 2.3.1.7
   CoA + eicosatrienoylcarnitine ⇌ dihomo-gamma-linolenoyl-CoA + L-carnitine  (endoplasmic reticulum)
   Genes: CRAT

93. MAR02892
   arachidonyl-carnitine [endoplasmic reticulum] + L-carnitine [cytosol] ⇌ arachidonyl-carnitine [cytosol] + L-carnitine [endoplasmic reticulum]
   Genes: SLC22A5

94. palmitoyl-CoA:L-carnitine O-palmitoyltransferase, EC 2.3.1.7
   arachidonyl-carnitine + CoA ⇌ arachidonyl-CoA + L-carnitine  (endoplasmic reticulum)
   Genes: CRAT

95. MAR02896
   L-carnitine [cytosol] + ocosatetraenoylcarnitine [endoplasmic reticulum] ⇌ L-carnitine [endoplasmic reticulum] + ocosatetraenoylcarnitine [cytosol]
   Genes: SLC22A5

96. MAR02897, EC 2.3.1.7
   (7Z,10Z,13Z,16Z)-docosatetraenoyl-CoA + L-carnitine ⇌ CoA + ocosatetraenoylcarnitine  (endoplasmic reticulum)
   Genes: CRAT

97. MAR02898
   (4Z,7Z,10Z,13Z,16Z)-docosapentaenoylcarnitine [cytosol] + L-carnitine [endoplasmic reticulum] ⇌ (4Z,7Z,10Z,13Z,16Z)-docosapentaenoylcarnitine [endoplasmic reticulum] + L-carnitine [cytosol]
   Genes: SLC22A5

98. MAR02899, EC 2.3.1.7
   (4Z,7Z,10Z,13Z,16Z)-docosapentaenoyl-CoA + L-carnitine ⇌ (4Z,7Z,10Z,13Z,16Z)-docosapentaenoylcarnitine + CoA  (endoplasmic reticulum)
   Genes: CRAT

99. MAR02900
   eicosadienoylcarnitine [endoplasmic reticulum] + L-carnitine [cytosol] ⇌ eicosadienoylcarnitine [cytosol] + L-carnitine [endoplasmic reticulum]
   Genes: SLC22A5

100. MAR02901, EC 2.3.1.7
   (11Z,14Z)-eicosadienoyl-CoA + L-carnitine ⇌ CoA + eicosadienoylcarnitine  (endoplasmic reticulum)
   Genes: CRAT

101. MAR02902
   (13Z,16Z)-docosadienoylcarnitine [cytosol] + L-carnitine [endoplasmic reticulum] ⇌ (13Z,16Z)-docosadienoylcarnitine [endoplasmic reticulum] + L-carnitine [cytosol]
   Genes: SLC22A5

102. MAR02903, EC 2.3.1.7
   (13Z,16Z)-docosadienoyl-CoA + L-carnitine ⇌ (13Z,16Z)-docosadienoylcarnitine + CoA + H+  (endoplasmic reticulum)
   Genes: CRAT

103. MAR02904
   10,13,16-docosatrienoylcarnitine [cytosol] + L-carnitine [endoplasmic reticulum] ⇌ 10,13,16-docosatrienoylcarnitine [endoplasmic reticulum] + L-carnitine [cytosol]
   Genes: SLC22A5

104. MAR02905, EC 2.3.1.7
   10,13,16-docosatrienoyl-CoA + L-carnitine ⇌ 10,13,16-docosatrienoylcarnitine + CoA  (endoplasmic reticulum)
   Genes: CRAT

105. MAR02906, EC 2.3.1.21
   CoA + tricosanoylcarnitine ⇌ L-carnitine + tricosanoyl-CoA  (cytosol)
   Genes: CPT1A or CPT1C or CPT1B

106. MAR02907
   L-carnitine [cytosol] + tricosanoylcarnitine [endoplasmic reticulum] ⇌ L-carnitine [endoplasmic reticulum] + tricosanoylcarnitine [cytosol]
   Genes: SLC22A5

107. MAR02908, EC 2.3.1.7
   CoA + tricosanoylcarnitine ⇌ L-carnitine + tricosanoyl-CoA  (endoplasmic reticulum)
   Genes: CRAT

108. MAR02910
   L-carnitine [cytosol] + tetracosanoylcarnitine [endoplasmic reticulum] ⇌ L-carnitine [endoplasmic reticulum] + tetracosanoylcarnitine [cytosol]
   Genes: SLC22A5

109. MAR02911, EC 2.3.1.7
   CoA + tetracosanoylcarnitine ⇌ L-carnitine + tetracosanoyl-CoA  (endoplasmic reticulum)
   Genes: CRAT

110. MAR02913
   (15Z)-tetracosenoylcarnitine [cytosol] + L-carnitine [endoplasmic reticulum] ⇌ (15Z)-tetracosenoylcarnitine [endoplasmic reticulum] + L-carnitine [cytosol]
   Genes: SLC22A5

111. MAR02914, EC 2.3.1.7
   (15Z)-tetracosenoyl-CoA + L-carnitine ⇌ (15Z)-tetracosenoylcarnitine + CoA  (endoplasmic reticulum)
   Genes: CRAT

112. MAR02909, EC 2.3.1.21
   CoA + tetracosanoylcarnitine ⇌ L-carnitine + tetracosanoyl-CoA  (cytosol)
   Genes: CPT1A or CPT1C or CPT1B

113. MAR02912, EC 2.3.1.21
   (15Z)-tetracosenoyl-CoA + L-carnitine ⇌ (15Z)-tetracosenoylcarnitine + CoA  (cytosol)
   Genes: CPT1A or CPT1C or CPT1B

114. MAR02915, EC 2.3.1.21
   CoA + hexacosanoylcarnitine ⇌ hexacosanoyl-CoA + L-carnitine  (cytosol)
   Genes: CPT1A or CPT1C or CPT1B

115. MAR02916
   hexacosanoylcarnitine [endoplasmic reticulum] + L-carnitine [cytosol] ⇌ hexacosanoylcarnitine [cytosol] + L-carnitine [endoplasmic reticulum]
   Genes: SLC22A5

116. MAR02917, EC 2.3.1.7
   CoA + hexacosanoylcarnitine ⇌ hexacosanoyl-CoA + L-carnitine  (endoplasmic reticulum)
   Genes: CRAT

117. MAR02919
   hexacosenoylcarnitine [endoplasmic reticulum] + L-carnitine [cytosol] ⇌ hexacosenoylcarnitine [cytosol] + L-carnitine [endoplasmic reticulum]
   Genes: SLC22A5

118. MAR02918, EC 2.3.1.21
   CoA + hexacosenoylcarnitine ⇌ hexacosenoyl-CoA + L-carnitine  (cytosol)
   Genes: CPT1A or CPT1C or CPT1B

119. MAR02921, EC 2.3.1.21
   (9Z,12Z,15Z,18Z,21Z)-tetracosapentaenoyl-CoA + L-carnitine ⇌ (9Z,12Z,15Z,18Z,21Z)-tetracosapentaenoylcarnitine + CoA  (cytosol)
   Genes: CPT1A or CPT1C or CPT1B

120. MAR02922
   (9Z,12Z,15Z,18Z,21Z)-tetracosapentaenoylcarnitine [cytosol] + L-carnitine [endoplasmic reticulum] ⇌ (9Z,12Z,15Z,18Z,21Z)-tetracosapentaenoylcarnitine [endoplasmic reticulum] + L-carnitine [cytosol]
   Genes: SLC22A5

121. MAR02923, EC 2.3.1.7
   (9Z,12Z,15Z,18Z,21Z)-tetracosapentaenoyl-CoA + L-carnitine ⇌ (9Z,12Z,15Z,18Z,21Z)-tetracosapentaenoylcarnitine + CoA  (endoplasmic reticulum)
   Genes: CRAT

122. MAR02924, EC 2.3.1.21
   (9Z,12Z,15Z,18Z)-tetracosatetraenoyl-CoA + L-carnitine ⇌ (9Z,12Z,15Z,18Z)-tetracosatetraenoylcarnitine + CoA  (cytosol)
   Genes: CPT1A or CPT1C or CPT1B

123. MAR02925
   (9Z,12Z,15Z,18Z)-tetracosatetraenoylcarnitine [cytosol] + L-carnitine [endoplasmic reticulum] ⇌ (9Z,12Z,15Z,18Z)-tetracosatetraenoylcarnitine [endoplasmic reticulum] + L-carnitine [cytosol]
   Genes: SLC22A5

124. MAR02926, EC 2.3.1.7
   (9Z,12Z,15Z,18Z)-tetracosatetraenoyl-CoA + L-carnitine ⇌ (9Z,12Z,15Z,18Z)-tetracosatetraenoylcarnitine + CoA  (endoplasmic reticulum)
   Genes: CRAT

125. MAR02927, EC 2.3.1.21
   (6Z,9Z,12Z,15Z,18Z)-tetracosapentaenoyl-CoA + L-carnitine ⇌ (6Z,9Z,12Z,15Z,18Z)-tetracosapentaenoylcarnitine + CoA  (cytosol)
   Genes: CPT1A or CPT1C or CPT1B

126. MAR02928
   (6Z,9Z,12Z,15Z,18Z)-tetracosapentaenoylcarnitine [cytosol] + L-carnitine [endoplasmic reticulum] ⇌ (6Z,9Z,12Z,15Z,18Z)-tetracosapentaenoylcarnitine [endoplasmic reticulum] + L-carnitine [cytosol]
   Genes: SLC22A5

127. MAR02929, EC 2.3.1.7
   (6Z,9Z,12Z,15Z,18Z)-tetracosapentaenoyl-CoA + L-carnitine ⇌ (6Z,9Z,12Z,15Z,18Z)-tetracosapentaenoylcarnitine + CoA  (endoplasmic reticulum)
   Genes: CRAT

128. MAR02930, EC 2.3.1.21
   (6Z,9Z,12Z,15Z,18Z,21Z)-tetracosahexaenoyl-CoA + L-carnitine ⇌ (6Z,9Z,12Z,15Z,18Z,21Z)-tetracosahexaenoylcarnitine + CoA  (cytosol)
   Genes: CPT1A or CPT1C or CPT1B

129. MAR02931
   (6Z,9Z,12Z,15Z,18Z,21Z)-tetracosahexaenoylcarnitine [cytosol] + L-carnitine [endoplasmic reticulum] ⇌ (6Z,9Z,12Z,15Z,18Z,21Z)-tetracosahexaenoylcarnitine [endoplasmic reticulum] + L-carnitine [cytosol]
   Genes: SLC22A5

130. MAR02932, EC 2.3.1.7
   (6Z,9Z,12Z,15Z,18Z,21Z)-tetracosahexaenoyl-CoA + L-carnitine ⇌ (6Z,9Z,12Z,15Z,18Z,21Z)-tetracosahexaenoylcarnitine + CoA  (endoplasmic reticulum)
   Genes: CRAT

131. MAR02920, EC 2.3.1.7
   CoA + hexacosenoylcarnitine ⇌ hexacosenoyl-CoA + L-carnitine  (endoplasmic reticulum)
   Genes: CRAT

Genes: SLC22A5, CRAT, SLC25A20, SLC25A29, CPT1A, CPT1C, CPT1B